One subsystem of Blautia hydrogenotrophica DSM 10507 (cgj-tang/MAMBO_MCMC_run), a genome-scale metabolic model of Blautia hydrogenotrophica DSM 10507: 3 reactions and 1 gene.
The model file names no subsystems; reactions are grouped by the subsystem or pathway that their identifiers have in BiGG, VMH, KEGG or MetaCyc, so a group may be only a fragment of its pathway.

1. GTP 7,8-8,9-dihydrolase Folate biosynthesis EC:3.5.4.16
   GTP + Water → Formamidopyrimidine nucleoside triphosphate  (cytosol)
   Genes: 0000000.0.peg.2479 [g414]

2. 2-Amino-4-hydroxy-6-(erythro-1,2,3-trihydroxypropyl) dihydropteridine triphosphate 7,8-8,9-dihydrolase Folate biosynthesis EC:3.5.4.16
   7,8-dihydroneopterin 3'-triphosphate(4-) + Water → 2,5-Diamino-6-(5-triphosphoryl-3,4-trihydroxy-2-oxopentyl)- amino-4-oxopyrimidine  (cytosol)
   Genes: 0000000.0.peg.2479 [g414]

3. GTP 7,8-8,9-dihydrolase Folate biosynthesis EC:3.5.4.16
   2,5-Diaminopyrimidine nucleoside triphosphate → 2,5-Diamino-6-(5-triphosphoryl-3,4-trihydroxy-2-oxopentyl)- amino-4-oxopyrimidine  (cytosol)
   Genes: 0000000.0.peg.2479 [g414]

Subsystem: TETRAHYDROBIOPTERIN METABOLISM